One subsystem of AGORA2 Helicobacter pylori HP116Bi, a genome-scale metabolic model of Helicobacter pylori HP116Bi, version 2.01: 4 reactions and 3 genes.
Reactions are grouped by the subsystem they have in other AGORA2 strains.

- Dimethylallyl diphosphate + Isopentenyl diphosphate -> Geranyl diphosphate + Diphosphate in the cytoplasm. Dimethylallyltranstransferase (EC 2.5.1.1), encoded by unknown gene and HMPREF1437_RS05185 and unknown genes.
- Geranyl diphosphate + Isopentenyl diphosphate -> Farnesyl diphosphate + Diphosphate in the cytoplasm. Geranyltranstransferase (EC 2.5.1.10), encoded by (unknown gene and HMPREF1437_RS05185 and unknown genes or HMPREF1437_RS05185.
- Farnesyl diphosphate + Isopentenyl diphosphate -> Diphosphate + trans,trans,cis-Geranylgeranyl diphosphate in the cytoplasm. Farnesyltranstransferase (Trans, Trans, Cis-Geranylgeranyl Diphosphate-Generating) (EC 2.5.1.-), encoded by HMPREF1437_RS04560.
- proton + Nicotinamide adenine dinucleotide - reduced + O2 + squalene -> (S)-2,3-epoxysqualene + Water + Nicotinamide adenine dinucleotide in the cytoplasm. Squalene epoxidase (nad[c]), encoded by WP_000494605.1.

Genes: HMPREF1437_RS05185, HMPREF1437_RS04560, WP_000494605.1

Subsystem: Cholesterol metabolism